One subsystem of Model Exported from COBRA Toolbox (emilpaulitz/PCM), a genome-scale metabolic model of an organism or community that the file does not name: 11 reactions and 7 genes.

1. (2E,6E)-farnesyl diphosphate synthase, EC 2.5.1.10
   [PR0101] Isopentenyl_diphosphate + Geranyl_diphosphate → Diphosphate, Pyrophosphate + [PR010301] trans_trans-Farnesyl_diphosphate  (chloroplast)
   Genes: ATAre_2_3G23500

2. farnesyl diphosphate:isopentenyl diphosphate farnesyl cistransferase
   3 H+, proton + [PR0101] Isopentenyl_diphosphate + [PR010301] trans_trans-Farnesyl_diphosphate → Diphosphate, Pyrophosphate + trans,trans,cis-Geranylgeranyl diphosphate  (chloroplast)
   Genes: ATAre_2_2G18600
   Note: Imported from aragem model, gpr from Uniprot

3. farnesyl diphosphate:isopentenyl diphosphate farnesyl cistransferase
   3 H+, proton + [PR0101] Isopentenyl_diphosphate + [PR010301] trans_trans-Farnesyl_diphosphate → Diphosphate, Pyrophosphate + trans,trans,cis-Geranylgeranyl diphosphate  (chloroplast)
   Genes: ATAre_2_3G23500
   Note: Imported from aragem model, gpr from Uniprot

4. farnesyl diphosphate:isopentenyl diphosphate farnesyl cistransferase
   3 H+, proton + [PR0101] Isopentenyl_diphosphate + [PR010301] trans_trans-Farnesyl_diphosphate → Diphosphate, Pyrophosphate + trans,trans,cis-Geranylgeranyl diphosphate  (chloroplast)
   Genes: ATAre_2_3G23530
   Note: Imported from aragem model, gpr from Uniprot

5. farnesyl diphosphate:isopentenyl diphosphate farnesyl cistransferase
   3 H+, proton + [PR0101] Isopentenyl_diphosphate + [PR010301] trans_trans-Farnesyl_diphosphate → Diphosphate, Pyrophosphate + trans,trans,cis-Geranylgeranyl diphosphate  (chloroplast)
   Genes: ATAre_2_3G23550
   Note: Imported from aragem model, gpr from Uniprot

6. farnesyl diphosphate:isopentenyl diphosphate farnesyl cistransferase
   3 H+, proton + [PR0101] Isopentenyl_diphosphate + [PR010301] trans_trans-Farnesyl_diphosphate → Diphosphate, Pyrophosphate + trans,trans,cis-Geranylgeranyl diphosphate  (chloroplast)
   Genes: ATAre_2_3G37960
   Note: Imported from aragem model, gpr from Uniprot

7. farnesyl diphosphate:isopentenyl diphosphate farnesyl cistransferase
   3 H+, proton + [PR0101] Isopentenyl_diphosphate + [PR010301] trans_trans-Farnesyl_diphosphate → Diphosphate, Pyrophosphate + trans,trans,cis-Geranylgeranyl diphosphate  (chloroplast)
   Genes: ATAre_2_4G43630
   Note: Imported from aragem model, gpr from Uniprot

8. (2E,6E)-farnesyl diphosphate synthase, EC 2.5.1.10
   [PR0101] Isopentenyl_diphosphate + Geranyl_diphosphate → Diphosphate, Pyrophosphate + [PR010301] trans_trans-Farnesyl_diphosphate  (chloroplast)
   Genes: ATAre_2_3G23530

9. (2E,6E)-farnesyl diphosphate synthase, EC 2.5.1.10
   [PR0101] Isopentenyl_diphosphate + Geranyl_diphosphate → Diphosphate, Pyrophosphate + [PR010301] trans_trans-Farnesyl_diphosphate  (chloroplast)
   Genes: ATAre_2_3G23550

10. (2E,6E)-farnesyl diphosphate synthase, EC 2.5.1.10
   [PR0101] Isopentenyl_diphosphate + Geranyl_diphosphate → Diphosphate, Pyrophosphate + [PR010301] trans_trans-Farnesyl_diphosphate  (chloroplast)
   Genes: ATAre_2_3G37960

11. (2E,6E)-farnesyl diphosphate synthase, EC 2.5.1.10
   [PR0101] Isopentenyl_diphosphate + Geranyl_diphosphate → Diphosphate, Pyrophosphate + [PR010301] trans_trans-Farnesyl_diphosphate  (chloroplast)
   Genes: ATAre_2_4G45320

Subsystem: MetaCyc:polyisoprenoid biosynthesis